Path2Models BMID000000141365: Novobiocin biosynthesis
Organism: Marinomonas posidonica (strain CECT 7376 / NCIMB 14433 / IVIA-Po-181)
1 reaction and 1 gene.
The model assigns no subsystems; reactions are grouped by the KEGG pathway of their KEGG reaction, so a group may be only a fragment of its pathway. Arrows are two-way because the pipeline did not curate directions.

reaction | equation | compartment | EC | gene rule | PMID
L-tyrosine:2-oxoglutarate aminotransferase | 2-oxoglutarate + L-tyrosine zwitterion ⇌ 3-(4-hydroxyphenyl)pyruvate + L-glutamate | intracellular | 2.6.1.1, 2.6.1.5, 2.6.1.57, 2.6.1.9 | Mar181_2714 | -